One subsystem of Bifidobacterium longum infantis ATCC 15697 (SysBioengLab/iLR578), a genome-scale metabolic model of Bifidobacterium longum subsp. infantis: 18 reactions and 3 genes.

1. Hydrolysis of L-alanyl-L-aspartate, EC 3.4.11.23
   L-alanyl-L-aspartate + H2O ⇌ L-alanine + L-aspartate(1-)  (cytoplasm)
   Genes: Blon_1991 or Blon_1991 or Blon_2032 or Blon_0593

2. Hydrolysis of L-alanyl-L-glutamine, EC 3.4.11.23
   L-alanyl-L-glutamine + H2O ⇌ L-alanine + L-glutamine  (cytoplasm)
   Genes: Blon_1991 or Blon_1991 or Blon_2032 or Blon_0593

3. Hydrolysis of L-alanyl-L-glutamate, EC 3.4.11.23
   L-alanyl-L-glutamate + H2O ⇌ L-alanine + L-glutamate(1-)  (cytoplasm)
   Genes: Blon_1991 or Blon_1991 or Blon_2032 or Blon_0593

4. Hydrolysis of L-alanylglycine, EC 3.4.11.23
   L-alanylglycine + H2O ⇌ L-alanine + Glycine  (cytoplasm)
   Genes: Blon_1991 or Blon_1991 or Blon_2032 or Blon_0593

5. Hydrolysis of L-alanyl-L-histidine, EC 3.4.11.23
   L-alanyl-L-histidine + H2O ⇌ L-alanine + L-histidine  (cytoplasm)
   Genes: Blon_1991 or Blon_1991 or Blon_2032 or Blon_0593

6. Hydrolysis of L-alanyl-L-leucine, EC 3.4.11.23
   L-alanyl-L-leucine + H2O ⇌ L-alanine + L-leucine  (cytoplasm)
   Genes: Blon_1991 or Blon_1991 or Blon_2032 or Blon_0593

7. Hydrolysis of L-alanyl-L-threonine, EC 3.4.11.23
   L-alanyl-L-threonine + H2O ⇌ L-alanine + L-threonine  (cytoplasm)
   Genes: Blon_1991 or Blon_1991 or Blon_2032 or Blon_0593

8. Hydrolysis of L-methionyl-L-alanine, EC 3.4.11.23
   H2O + L-methionyl-L-alanine ⇌ L-alanine + L-methionine  (cytoplasm)
   Genes: Blon_1991 or Blon_1991 or Blon_2032 or Blon_0593

9. Hydrolysis of Glycyl-L-methionine, EC 3.4.11.23
   Glycyl-L-methionine + H2O ⇌ Glycine + L-methionine  (cytoplasm)
   Genes: Blon_1991 or Blon_1991 or Blon_2032 or Blon_0593

10. Hydrolysis of Glycyl-L-asparagine, EC 3.4.11.23
   Glycyl-L-asparagine + H2O ⇌ L-asparagine + Glycine  (cytoplasm)
   Genes: Blon_1991 or Blon_1991 or Blon_2032 or Blon_0593

11. Hydrolysis of Glycyl-L-aspartate, EC 3.4.11.23
   Glycyl-L-aspartate + H2O ⇌ L-aspartate(1-) + Glycine  (cytoplasm)
   Genes: Blon_1991 or Blon_1991 or Blon_2032 or Blon_0593

12. Hydrolysis of Glycyl-L-glutamine, EC 3.4.11.23
   Glycyl-L-glutamine + H2O ⇌ L-glutamine + Glycine  (cytoplasm)
   Genes: Blon_1991 or Blon_1991 or Blon_2032 or Blon_0593

13. Hydrolysis of Glycyl-L-glutamate, EC 3.4.11.23
   Glycyl-L-glutamate + H2O ⇌ L-glutamate(1-) + Glycine  (cytoplasm)
   Genes: Blon_1991 or Blon_1991 or Blon_2032 or Blon_0593

14. Hydrolysis of Glycylleucine, EC 3.4.11.2
   Glycylleucine + H2O ⇌ Glycine + L-leucine  (cytoplasm)
   Genes: Blon_1991 or Blon_1991 or Blon_2032 or Blon_0593

15. Hydrolysis of Glycylphenylalanine, EC 3.4.11.2
   Glycylphenylalanine + H2O ⇌ Glycine + L-phenylalanine  (cytoplasm)
   Genes: Blon_1991 or Blon_1991 or Blon_2032 or Blon_0593

16. Hydrolysis of Prolylglycine, EC 3.4.13.18
   Glycylproline + H2O ⇌ Glycine + L-proline  (cytoplasm)
   Genes: Blon_1991 or Blon_1991 or Blon_2032 or Blon_0593

17. Hydrolysis of Glycyl-L-tyrosine, EC 3.4.11.23
   Glycyl-L-tyrosine + H2O ⇌ Glycine + L-tyrosine  (cytoplasm)
   Genes: Blon_1991 or Blon_1991 or Blon_2032 or Blon_0593

18. Gly-Cys aminopeptidase
   Gly-Cys + H2O → L-cysteine + Glycine  (cytoplasm)
   Genes: Blon_1991 or Blon_1991 or Blon_2032 or Blon_0593

Genes: Blon_1991, Blon_2032, Blon_0593

Subsystem: Peptide metabolism